Pantothenate and CoA biosynthesis - Marinobacter sp. NP-4(2019)
KEGG pathway manp00770
Organism: Marinobacter sp. NP-4(2019) (Prokaryotes > Bacteria > other Gammaproteobacteria > Marinobacter)
The steps and any description are KEGG's general ones. This genome's genes are matched to them by orthology.
Class: Metabolism > Metabolism of cofactors and vitamins

## Pantothenate biosynthesis, valine/L-aspartate => pantothenate (module M00119, partly present)
(1) L-Valine <=> 3-Methyl-2-oxobutanoic acid. L-Valine + 2-Oxoglutarate <=> 3-Methyl-2-oxobutanoic acid + L-Glutamate (R01214, EC 2.6.1.42). Catalysed by branched-chain amino acid aminotransferase: EHN06_04200.
(2) 3-Methyl-2-oxobutanoic acid => 2-Dehydropantoate. 5,10-Methylenetetrahydrofolate + 3-Methyl-2-oxobutanoic acid + H2O <=> Tetrahydrofolate + 2-Dehydropantoate (R01226, EC 2.1.2.11). Catalysed by 3-methyl-2-oxobutanoate hydroxymethyltransferase: panB (EHN06_03670).
(3) 2-Dehydropantoate <=> (R)-Pantoate. (R)-Pantoate + NADP+ <=> 2-Dehydropantoate + NADPH + H+ (R02472, EC 1.1.1.169). Catalysed by 2-dehydropantoate 2-reductase: EHN06_02475, EHN06_06145, EHN06_08255.
(4) New starting compound: L-Aspartate => beta-Alanine. Reaction R00489. No gene is listed for this step.
(5) (R)-Pantoate + beta-Alanine => Pantothenate. ATP + (R)-Pantoate + beta-Alanine <=> AMP + Diphosphate + Pantothenate (R02473, EC 6.3.2.1). Catalysed by pantoate--beta-alanine ligase: EHN06_03665.

## Further reactions
D-4'-Phosphopantothenate => (R)-4'-Phosphopantothenoyl-L-cysteine. CTP + D-4'-Phosphopantothenate + L-Cysteine <=> CMP + Diphosphate + (R)-4'-Phosphopantothenoyl-L-cysteine (R04231, EC 6.3.2.5). Catalysed by phosphopantothenoylcysteine decarboxylase / phosphopantothenate---cysteine ligase: coaBC (EHN06_18275).
(R)-4'-Phosphopantothenoyl-L-cysteine => Pantetheine 4'-phosphate. (R)-4'-Phosphopantothenoyl-L-cysteine <=> Pantetheine 4'-phosphate + CO2 (R03269, EC 4.1.1.36). Catalysed by phosphopantothenoylcysteine decarboxylase / phosphopantothenate---cysteine ligase: coaBC.
Pantetheine 4'-phosphate <=> Dephospho-CoA. ATP + Pantetheine 4'-phosphate <=> Diphosphate + Dephospho-CoA (R03035, EC 2.7.7.3). Catalysed by pantetheine-phosphate adenylyltransferase: EHN06_18360.
Dephospho-CoA => CoA. ATP + Dephospho-CoA <=> ADP + CoA (R00130, EC 2.7.1.24). Catalysed by dephospho-CoA kinase: EHN06_13960.
3-Aminopropanal => beta-Alanine. 3-Aminopropanal + NAD+ + H2O <=> beta-Alanine + NADH + H+ (R00904, EC 1.2.1.3). Catalysed by aldehyde dehydrogenase (NAD+): EHN06_20810, EHN06_01575.
Pantetheine 4'-phosphate <=> Dephospho-CoA. Dephospho-CoA + H2O <=> Pantetheine 4'-phosphate + AMP (R03036, EC 3.6.1.9). Catalysed by nucleoside triphosphate diphosphatase: EHN06_05765.
Acyl-carrier protein => Pantetheine 4'-phosphate + Apo-[acyl-carrier protein]. Acyl-carrier protein + H2O <=> Pantetheine 4'-phosphate + Apo-[acyl-carrier protein] (R01623, EC 3.1.4.14). Catalysed by acyl carrier protein phosphodiesterase: EHN06_10355.
Pyruvate => (S)-2-Acetolactate. (S)-2-Acetolactate + CO2 <=> 2 Pyruvate (R00226, EC 2.2.1.6). Catalysed by acetolactate synthase I/II/III large subunit: EHN06_04715, EHN06_06890, EHN06_10295, EHN06_17320; acetolactate synthase I/III small subunit: ilvN (EHN06_04720); acetolactate synthase II small subunit: EHN06_06885.
(S)-2-Acetolactate => (R)-2,3-Dihydroxy-3-methylbutanoate. (R)-2,3-Dihydroxy-3-methylbutanoate + NADP+ <=> (S)-2-Acetolactate + NADPH + H+ (R04439, EC 1.1.1.86). Catalysed by ketol-acid reductoisomerase: ilvC (EHN06_04725).
(R)-2,3-Dihydroxy-3-methylbutanoate => 3-Methyl-2-oxobutanoic acid. (R)-2,3-Dihydroxy-3-methylbutanoate <=> 3-Methyl-2-oxobutanoic acid + H2O (R04441, EC 4.2.1.9). Catalysed by dihydroxy-acid dehydratase: EHN06_05050, ilvD (EHN06_18510).

## Modules complete in this genome
Valine/isoleucine biosynthesis, pyruvate => valine / 2-oxobutanoate => isoleucine (M00019)
